Apolipoprotein A-IV precursor (gene APOA4, UniProt P06727, HMDBP02093, locus 11q23); also called Apo-AIV, ApoA-IV (part 10 of 36)

Organism: Homo sapiens

Associated metabolites:
TG(20:0/18:4(6Z,9Z,12Z,15Z)/22:1(13Z)) (PMID 22207575); TG(20:0/18:4(6Z,9Z,12Z,15Z)/24:1(15Z)) (PMID 22207575); TG(20:0/18:4(6Z,9Z,12Z,15Z)/18:2(9Z,12Z)) (PMID 22207575); TG(20:0/18:4(6Z,9Z,12Z,15Z)/18:3(6Z,9Z,12Z)) (PMID 22207575); TG(20:0/18:4(6Z,9Z,12Z,15Z)/20:2n6) (PMID 22207575); TG(20:0/18:4(6Z,9Z,12Z,15Z)/20:3n6) (PMID 22207575); TG(20:0/18:4(6Z,9Z,12Z,15Z)/20:4(5Z,8Z,11Z,14Z)) (PMID 22207575); TG(20:0/18:4(6Z,9Z,12Z,15Z)/22:2(13Z,16Z)) (PMID 22207575); TG(20:0/18:4(6Z,9Z,12Z,15Z)/22:4(7Z,10Z,13Z,16Z)) (PMID 22207575); TG(20:0/18:4(6Z,9Z,12Z,15Z)/22:5(4Z,7Z,10Z,13Z,16Z)) (PMID 22207575); TG(20:0/18:4(6Z,9Z,12Z,15Z)/18:3(9Z,12Z,15Z)) (PMID 22207575); TG(20:0/18:4(6Z,9Z,12Z,15Z)/18:4(6Z,9Z,12Z,15Z)) (PMID 22207575); TG(20:0/18:4(6Z,9Z,12Z,15Z)/20:4(8Z,11Z,14Z,17Z)) (PMID 22207575); TG(20:0/18:4(6Z,9Z,12Z,15Z)/20:5(5Z,8Z,11Z,14Z,17Z)) (PMID 22207575); TG(20:0/18:4(6Z,9Z,12Z,15Z)/22:5(7Z,10Z,13Z,16Z,19Z)) (PMID 22207575); TG(20:0/18:4(6Z,9Z,12Z,15Z)/22:6(4Z,7Z,10Z,13Z,16Z,19Z)) (PMID 22207575); TG(20:0/18:4(6Z,9Z,12Z,15Z)/O-18:0) (PMID 22207575); TG(20:0/20:4(8Z,11Z,14Z,17Z)/20:0) (PMID 22207575); TG(20:0/20:4(8Z,11Z,14Z,17Z)/22:0) (PMID 22207575); TG(20:0/20:4(8Z,11Z,14Z,17Z)/24:0) (PMID 22207575); TG(20:0/20:4(8Z,11Z,14Z,17Z)/14:1(9Z)) (PMID 22207575); TG(20:0/20:4(8Z,11Z,14Z,17Z)/16:1(9Z)) (PMID 22207575); TG(20:0/20:4(8Z,11Z,14Z,17Z)/18:1(11Z)) (PMID 22207575); TG(20:0/20:4(8Z,11Z,14Z,17Z)/18:1(9Z)) (PMID 22207575); TG(20:0/20:4(8Z,11Z,14Z,17Z)/20:1(11Z)) (PMID 22207575); TG(20:0/20:4(8Z,11Z,14Z,17Z)/20:3(5Z,8Z,11Z)) (PMID 22207575); TG(20:0/20:4(8Z,11Z,14Z,17Z)/22:1(13Z)) (PMID 22207575); TG(20:0/20:4(8Z,11Z,14Z,17Z)/24:1(15Z)) (PMID 22207575); TG(20:0/20:4(8Z,11Z,14Z,17Z)/18:2(9Z,12Z)) (PMID 22207575); TG(20:0/20:4(8Z,11Z,14Z,17Z)/18:3(6Z,9Z,12Z)) (PMID 22207575); TG(20:0/20:4(8Z,11Z,14Z,17Z)/20:2n6) (PMID 22207575); TG(20:0/20:4(8Z,11Z,14Z,17Z)/20:3n6) (PMID 22207575); TG(20:0/20:4(8Z,11Z,14Z,17Z)/20:4(5Z,8Z,11Z,14Z)) (PMID 22207575); TG(20:0/20:4(8Z,11Z,14Z,17Z)/22:2(13Z,16Z)) (PMID 22207575); TG(20:0/20:4(8Z,11Z,14Z,17Z)/22:4(7Z,10Z,13Z,16Z)) (PMID 22207575); TG(20:0/20:4(8Z,11Z,14Z,17Z)/22:5(4Z,7Z,10Z,13Z,16Z)) (PMID 22207575); TG(20:0/20:4(8Z,11Z,14Z,17Z)/18:3(9Z,12Z,15Z)) (PMID 22207575); TG(20:0/20:4(8Z,11Z,14Z,17Z)/18:4(6Z,9Z,12Z,15Z)) (PMID 22207575); TG(20:0/20:4(8Z,11Z,14Z,17Z)/20:4(8Z,11Z,14Z,17Z)) (PMID 22207575); TG(20:0/20:4(8Z,11Z,14Z,17Z)/20:5(5Z,8Z,11Z,14Z,17Z)) (PMID 22207575); TG(20:0/20:4(8Z,11Z,14Z,17Z)/22:5(7Z,10Z,13Z,16Z,19Z)) (PMID 22207575); TG(20:0/20:4(8Z,11Z,14Z,17Z)/22:6(4Z,7Z,10Z,13Z,16Z,19Z)) (PMID 22207575); TG(20:0/20:4(8Z,11Z,14Z,17Z)/O-18:0) (PMID 22207575); TG(20:0/20:5(5Z,8Z,11Z,14Z,17Z)/20:0) (PMID 22207575); TG(20:0/20:5(5Z,8Z,11Z,14Z,17Z)/22:0) (PMID 22207575); TG(20:0/20:5(5Z,8Z,11Z,14Z,17Z)/24:0) (PMID 22207575); TG(20:0/20:5(5Z,8Z,11Z,14Z,17Z)/14:1(9Z)) (PMID 22207575); TG(20:0/20:5(5Z,8Z,11Z,14Z,17Z)/16:1(9Z)) (PMID 22207575); TG(20:0/20:5(5Z,8Z,11Z,14Z,17Z)/18:1(11Z)) (PMID 22207575); TG(20:0/20:5(5Z,8Z,11Z,14Z,17Z)/18:1(9Z)) (PMID 22207575); TG(20:0/20:5(5Z,8Z,11Z,14Z,17Z)/20:1(11Z)) (PMID 22207575); TG(20:0/20:5(5Z,8Z,11Z,14Z,17Z)/20:3(5Z,8Z,11Z)) (PMID 22207575); TG(20:0/20:5(5Z,8Z,11Z,14Z,17Z)/22:1(13Z)) (PMID 22207575); TG(20:0/20:5(5Z,8Z,11Z,14Z,17Z)/24:1(15Z)) (PMID 22207575); TG(20:0/20:5(5Z,8Z,11Z,14Z,17Z)/18:2(9Z,12Z)) (PMID 22207575); TG(20:0/20:5(5Z,8Z,11Z,14Z,17Z)/18:3(6Z,9Z,12Z)) (PMID 22207575); TG(20:0/20:5(5Z,8Z,11Z,14Z,17Z)/20:2n6) (PMID 22207575); TG(20:0/20:5(5Z,8Z,11Z,14Z,17Z)/20:3n6) (PMID 22207575); TG(20:0/20:5(5Z,8Z,11Z,14Z,17Z)/20:4(5Z,8Z,11Z,14Z)) (PMID 22207575); TG(20:0/20:5(5Z,8Z,11Z,14Z,17Z)/22:2(13Z,16Z)) (PMID 22207575); TG(20:0/20:5(5Z,8Z,11Z,14Z,17Z)/22:4(7Z,10Z,13Z,16Z)) (PMID 22207575); TG(20:0/20:5(5Z,8Z,11Z,14Z,17Z)/22:5(4Z,7Z,10Z,13Z,16Z)) (PMID 22207575); TG(20:0/20:5(5Z,8Z,11Z,14Z,17Z)/18:3(9Z,12Z,15Z)) (PMID 22207575); TG(20:0/20:5(5Z,8Z,11Z,14Z,17Z)/18:4(6Z,9Z,12Z,15Z)) (PMID 22207575); TG(20:0/20:5(5Z,8Z,11Z,14Z,17Z)/20:4(8Z,11Z,14Z,17Z)) (PMID 22207575); TG(20:0/20:5(5Z,8Z,11Z,14Z,17Z)/20:5(5Z,8Z,11Z,14Z,17Z)) (PMID 22207575); TG(20:0/20:5(5Z,8Z,11Z,14Z,17Z)/22:5(7Z,10Z,13Z,16Z,19Z)) (PMID 22207575); TG(20:0/20:5(5Z,8Z,11Z,14Z,17Z)/22:6(4Z,7Z,10Z,13Z,16Z,19Z)) (PMID 22207575); TG(20:0/20:5(5Z,8Z,11Z,14Z,17Z)/O-18:0) (PMID 22207575); TG(20:0/22:5(7Z,10Z,13Z,16Z,19Z)/20:0) (PMID 22207575); TG(20:0/22:5(7Z,10Z,13Z,16Z,19Z)/22:0) (PMID 22207575); TG(20:0/22:5(7Z,10Z,13Z,16Z,19Z)/24:0) (PMID 22207575); TG(20:0/22:5(7Z,10Z,13Z,16Z,19Z)/14:1(9Z)) (PMID 22207575); TG(20:0/22:5(7Z,10Z,13Z,16Z,19Z)/16:1(9Z)) (PMID 22207575); TG(20:0/22:5(7Z,10Z,13Z,16Z,19Z)/18:1(11Z)) (PMID 22207575); TG(20:0/22:5(7Z,10Z,13Z,16Z,19Z)/18:1(9Z)) (PMID 22207575); TG(20:0/22:5(7Z,10Z,13Z,16Z,19Z)/20:1(11Z)) (PMID 22207575); TG(20:0/22:5(7Z,10Z,13Z,16Z,19Z)/20:3(5Z,8Z,11Z)) (PMID 22207575); TG(20:0/22:5(7Z,10Z,13Z,16Z,19Z)/22:1(13Z)) (PMID 22207575); TG(20:0/22:5(7Z,10Z,13Z,16Z,19Z)/24:1(15Z)) (PMID 22207575); TG(20:0/22:5(7Z,10Z,13Z,16Z,19Z)/18:2(9Z,12Z)) (PMID 22207575); TG(20:0/22:5(7Z,10Z,13Z,16Z,19Z)/18:3(6Z,9Z,12Z)) (PMID 22207575); TG(20:0/22:5(7Z,10Z,13Z,16Z,19Z)/20:2n6) (PMID 22207575); TG(20:0/22:5(7Z,10Z,13Z,16Z,19Z)/20:3n6) (PMID 22207575); TG(20:0/22:5(7Z,10Z,13Z,16Z,19Z)/20:4(5Z,8Z,11Z,14Z)) (PMID 22207575); TG(20:0/22:5(7Z,10Z,13Z,16Z,19Z)/22:2(13Z,16Z)) (PMID 22207575); TG(20:0/22:5(7Z,10Z,13Z,16Z,19Z)/22:4(7Z,10Z,13Z,16Z)) (PMID 22207575); TG(20:0/22:5(7Z,10Z,13Z,16Z,19Z)/22:5(4Z,7Z,10Z,13Z,16Z)) (PMID 22207575); TG(20:0/22:5(7Z,10Z,13Z,16Z,19Z)/18:3(9Z,12Z,15Z)) (PMID 22207575); TG(20:0/22:5(7Z,10Z,13Z,16Z,19Z)/18:4(6Z,9Z,12Z,15Z)) (PMID 22207575); TG(20:0/22:5(7Z,10Z,13Z,16Z,19Z)/20:4(8Z,11Z,14Z,17Z)) (PMID 22207575); TG(20:0/22:5(7Z,10Z,13Z,16Z,19Z)/20:5(5Z,8Z,11Z,14Z,17Z)) (PMID 22207575); TG(20:0/22:5(7Z,10Z,13Z,16Z,19Z)/22:5(7Z,10Z,13Z,16Z,19Z)) (PMID 22207575); TG(20:0/22:5(7Z,10Z,13Z,16Z,19Z)/22:6(4Z,7Z,10Z,13Z,16Z,19Z)) (PMID 22207575); TG(20:0/22:5(7Z,10Z,13Z,16Z,19Z)/O-18:0) (PMID 22207575); TG(20:0/22:6(4Z,7Z,10Z,13Z,16Z,19Z)/20:0) (PMID 22207575); TG(20:0/22:6(4Z,7Z,10Z,13Z,16Z,19Z)/22:0) (PMID 22207575); TG(20:0/22:6(4Z,7Z,10Z,13Z,16Z,19Z)/24:0) (PMID 22207575); TG(20:0/22:6(4Z,7Z,10Z,13Z,16Z,19Z)/14:1(9Z)) (PMID 22207575); TG(20:0/22:6(4Z,7Z,10Z,13Z,16Z,19Z)/16:1(9Z)) (PMID 22207575); TG(20:0/22:6(4Z,7Z,10Z,13Z,16Z,19Z)/18:1(11Z)) (PMID 22207575); TG(20:0/22:6(4Z,7Z,10Z,13Z,16Z,19Z)/18:1(9Z)) (PMID 22207575); TG(20:0/22:6(4Z,7Z,10Z,13Z,16Z,19Z)/20:1(11Z)) (PMID 22207575); TG(20:0/22:6(4Z,7Z,10Z,13Z,16Z,19Z)/20:3(5Z,8Z,11Z)) (PMID 22207575); TG(20:0/22:6(4Z,7Z,10Z,13Z,16Z,19Z)/22:1(13Z)) (PMID 22207575); TG(20:0/22:6(4Z,7Z,10Z,13Z,16Z,19Z)/24:1(15Z)) (PMID 22207575); TG(20:0/22:6(4Z,7Z,10Z,13Z,16Z,19Z)/18:2(9Z,12Z)) (PMID 22207575); TG(20:0/22:6(4Z,7Z,10Z,13Z,16Z,19Z)/18:3(6Z,9Z,12Z)) (PMID 22207575); TG(20:0/22:6(4Z,7Z,10Z,13Z,16Z,19Z)/20:2n6) (PMID 22207575); TG(20:0/22:6(4Z,7Z,10Z,13Z,16Z,19Z)/20:3n6) (PMID 22207575); TG(20:0/22:6(4Z,7Z,10Z,13Z,16Z,19Z)/20:4(5Z,8Z,11Z,14Z)) (PMID 22207575); TG(20:0/22:6(4Z,7Z,10Z,13Z,16Z,19Z)/22:2(13Z,16Z)) (PMID 22207575); TG(20:0/22:6(4Z,7Z,10Z,13Z,16Z,19Z)/22:4(7Z,10Z,13Z,16Z)) (PMID 22207575); TG(20:0/22:6(4Z,7Z,10Z,13Z,16Z,19Z)/22:5(4Z,7Z,10Z,13Z,16Z)) (PMID 22207575); TG(20:0/22:6(4Z,7Z,10Z,13Z,16Z,19Z)/18:3(9Z,12Z,15Z)) (PMID 22207575); TG(20:0/22:6(4Z,7Z,10Z,13Z,16Z,19Z)/18:4(6Z,9Z,12Z,15Z)) (PMID 22207575); TG(20:0/22:6(4Z,7Z,10Z,13Z,16Z,19Z)/20:4(8Z,11Z,14Z,17Z)) (PMID 22207575); TG(20:0/22:6(4Z,7Z,10Z,13Z,16Z,19Z)/20:5(5Z,8Z,11Z,14Z,17Z)) (PMID 22207575); TG(20:0/22:6(4Z,7Z,10Z,13Z,16Z,19Z)/22:5(7Z,10Z,13Z,16Z,19Z)) (PMID 22207575); TG(20:0/22:6(4Z,7Z,10Z,13Z,16Z,19Z)/22:6(4Z,7Z,10Z,13Z,16Z,19Z)) (PMID 22207575); TG(20:0/22:6(4Z,7Z,10Z,13Z,16Z,19Z)/O-18:0) (PMID 22207575); TG(20:0/O-18:0/20:0) (PMID 22207575); TG(20:0/O-18:0/22:0) (PMID 22207575); TG(20:0/O-18:0/24:0) (PMID 22207575); TG(20:0/O-18:0/14:1(9Z)) (PMID 22207575); TG(20:0/O-18:0/16:1(9Z)) (PMID 22207575); TG(20:0/O-18:0/18:1(11Z)) (PMID 22207575); TG(20:0/O-18:0/18:1(9Z)) (PMID 22207575); TG(20:0/O-18:0/20:1(11Z)) (PMID 22207575); TG(20:0/O-18:0/20:3(5Z,8Z,11Z)) (PMID 22207575); TG(20:0/O-18:0/22:1(13Z)) (PMID 22207575); TG(20:0/O-18:0/24:1(15Z)) (PMID 22207575); TG(20:0/O-18:0/18:2(9Z,12Z)) (PMID 22207575); TG(20:0/O-18:0/18:3(6Z,9Z,12Z)) (PMID 22207575); TG(20:0/O-18:0/20:2n6) (PMID 22207575); TG(20:0/O-18:0/20:3n6) (PMID 22207575); TG(20:0/O-18:0/20:4(5Z,8Z,11Z,14Z)) (PMID 22207575); TG(20:0/O-18:0/22:2(13Z,16Z)) (PMID 22207575); TG(20:0/O-18:0/22:4(7Z,10Z,13Z,16Z)) (PMID 22207575); TG(20:0/O-18:0/22:5(4Z,7Z,10Z,13Z,16Z)) (PMID 22207575); TG(20:0/O-18:0/18:3(9Z,12Z,15Z)) (PMID 22207575); TG(20:0/O-18:0/18:4(6Z,9Z,12Z,15Z)) (PMID 22207575); TG(20:0/O-18:0/20:4(8Z,11Z,14Z,17Z)) (PMID 22207575); TG(20:0/O-18:0/20:5(5Z,8Z,11Z,14Z,17Z)) (PMID 22207575); TG(20:0/O-18:0/22:5(7Z,10Z,13Z,16Z,19Z)) (PMID 22207575); TG(20:0/O-18:0/22:6(4Z,7Z,10Z,13Z,16Z,19Z)) (PMID 22207575); TG(22:0/14:0/22:0) (PMID 22207575); TG(22:0/14:0/24:0) (PMID 22207575); TG(22:0/14:0/14:1(9Z)) (PMID 22207575); TG(22:0/14:0/16:1(9Z)) (PMID 22207575); TG(22:0/14:0/18:1(11Z)) (PMID 22207575); TG(22:0/14:0/18:1(9Z)) (PMID 22207575); TG(22:0/14:0/20:1(11Z)) (PMID 22207575); TG(22:0/14:0/20:3(5Z,8Z,11Z)) (PMID 22207575); TG(22:0/14:0/22:1(13Z)) (PMID 22207575); TG(22:0/14:0/24:1(15Z)) (PMID 22207575); TG(22:0/14:0/18:2(9Z,12Z)) (PMID 22207575); TG(22:0/14:0/18:3(6Z,9Z,12Z)) (PMID 22207575); TG(22:0/14:0/20:2n6) (PMID 22207575); TG(22:0/14:0/20:3n6) (PMID 22207575); TG(22:0/14:0/20:4(5Z,8Z,11Z,14Z)) (PMID 22207575); TG(22:0/14:0/22:2(13Z,16Z)) (PMID 22207575); TG(22:0/14:0/22:4(7Z,10Z,13Z,16Z)) (PMID 22207575); TG(22:0/14:0/22:5(4Z,7Z,10Z,13Z,16Z)) (PMID 22207575); TG(22:0/14:0/18:3(9Z,12Z,15Z)) (PMID 22207575); TG(22:0/14:0/18:4(6Z,9Z,12Z,15Z)) (PMID 22207575); TG(22:0/14:0/20:4(8Z,11Z,14Z,17Z)) (PMID 22207575); TG(22:0/14:0/20:5(5Z,8Z,11Z,14Z,17Z)) (PMID 22207575); TG(22:0/14:0/22:5(7Z,10Z,13Z,16Z,19Z)) (PMID 22207575); TG(22:0/14:0/22:6(4Z,7Z,10Z,13Z,16Z,19Z)) (PMID 22207575); TG(22:0/14:0/O-18:0) (PMID 22207575); TG(22:0/15:0/22:0) (PMID 22207575); TG(22:0/15:0/24:0) (PMID 22207575); TG(22:0/15:0/14:1(9Z)) (PMID 22207575); TG(22:0/15:0/16:1(9Z)) (PMID 22207575); TG(22:0/15:0/18:1(11Z)) (PMID 22207575); TG(22:0/15:0/18:1(9Z)) (PMID 22207575); TG(22:0/15:0/20:1(11Z)) (PMID 22207575); TG(22:0/15:0/20:3(5Z,8Z,11Z)) (PMID 22207575); TG(22:0/15:0/22:1(13Z)) (PMID 22207575); TG(22:0/15:0/24:1(15Z)) (PMID 22207575); TG(22:0/15:0/18:2(9Z,12Z)) (PMID 22207575); TG(22:0/15:0/18:3(6Z,9Z,12Z)) (PMID 22207575); TG(22:0/15:0/20:2n6) (PMID 22207575); TG(22:0/15:0/20:3n6) (PMID 22207575); TG(22:0/15:0/20:4(5Z,8Z,11Z,14Z)) (PMID 22207575); TG(22:0/15:0/22:2(13Z,16Z)) (PMID 22207575); TG(22:0/15:0/22:4(7Z,10Z,13Z,16Z)) (PMID 22207575); TG(22:0/15:0/22:5(4Z,7Z,10Z,13Z,16Z)) (PMID 22207575); TG(22:0/15:0/18:3(9Z,12Z,15Z)) (PMID 22207575); TG(22:0/15:0/18:4(6Z,9Z,12Z,15Z)) (PMID 22207575); TG(22:0/15:0/20:4(8Z,11Z,14Z,17Z)) (PMID 22207575); TG(22:0/15:0/20:5(5Z,8Z,11Z,14Z,17Z)) (PMID 22207575); TG(22:0/15:0/22:5(7Z,10Z,13Z,16Z,19Z)) (PMID 22207575); TG(22:0/15:0/22:6(4Z,7Z,10Z,13Z,16Z,19Z)) (PMID 22207575); TG(22:0/15:0/O-18:0) (PMID 22207575); TG(22:0/16:0/22:0) (PMID 22207575); TG(22:0/16:0/24:0) (PMID 22207575); TG(22:0/16:0/14:1(9Z)) (PMID 22207575); TG(22:0/16:0/16:1(9Z)) (PMID 22207575); TG(22:0/16:0/18:1(11Z)) (PMID 22207575); TG(22:0/16:0/18:1(9Z)) (PMID 22207575); TG(22:0/16:0/20:1(11Z)) (PMID 22207575); TG(22:0/16:0/20:3(5Z,8Z,11Z)) (PMID 22207575); TG(22:0/16:0/22:1(13Z)) (PMID 22207575); TG(22:0/16:0/24:1(15Z)) (PMID 22207575); TG(22:0/16:0/18:2(9Z,12Z)) (PMID 22207575); TG(22:0/16:0/18:3(6Z,9Z,12Z)) (PMID 22207575); TG(22:0/16:0/20:2n6) (PMID 22207575); TG(22:0/16:0/20:3n6) (PMID 22207575); TG(22:0/16:0/20:4(5Z,8Z,11Z,14Z)) (PMID 22207575); TG(22:0/16:0/22:2(13Z,16Z)) (PMID 22207575); TG(22:0/16:0/22:4(7Z,10Z,13Z,16Z)) (PMID 22207575); TG(22:0/16:0/22:5(4Z,7Z,10Z,13Z,16Z)) (PMID 22207575); TG(22:0/16:0/18:3(9Z,12Z,15Z)) (PMID 22207575); TG(22:0/16:0/18:4(6Z,9Z,12Z,15Z)) (PMID 22207575); TG(22:0/16:0/20:4(8Z,11Z,14Z,17Z)) (PMID 22207575); TG(22:0/16:0/20:5(5Z,8Z,11Z,14Z,17Z)) (PMID 22207575); TG(22:0/16:0/22:5(7Z,10Z,13Z,16Z,19Z)) (PMID 22207575); TG(22:0/16:0/22:6(4Z,7Z,10Z,13Z,16Z,19Z)) (PMID 22207575); TG(22:0/16:0/O-18:0) (PMID 22207575); TG(22:0/18:0/22:0) (PMID 22207575); TG(22:0/18:0/24:0) (PMID 22207575); TG(22:0/18:0/14:1(9Z)) (PMID 22207575); TG(22:0/18:0/16:1(9Z)) (PMID 22207575); TG(22:0/18:0/18:1(11Z)) (PMID 22207575); TG(22:0/18:0/18:1(9Z)) (PMID 22207575); TG(22:0/18:0/20:1(11Z)) (PMID 22207575); TG(22:0/18:0/20:3(5Z,8Z,11Z)) (PMID 22207575); TG(22:0/18:0/22:1(13Z)) (PMID 22207575); TG(22:0/18:0/24:1(15Z)) (PMID 22207575); TG(22:0/18:0/18:2(9Z,12Z)) (PMID 22207575); TG(22:0/18:0/18:3(6Z,9Z,12Z)) (PMID 22207575); TG(22:0/18:0/20:2n6) (PMID 22207575); TG(22:0/18:0/20:3n6) (PMID 22207575); TG(22:0/18:0/20:4(5Z,8Z,11Z,14Z)) (PMID 22207575); TG(22:0/18:0/22:2(13Z,16Z)) (PMID 22207575); TG(22:0/18:0/22:4(7Z,10Z,13Z,16Z)) (PMID 22207575); TG(22:0/18:0/22:5(4Z,7Z,10Z,13Z,16Z)) (PMID 22207575); TG(22:0/18:0/18:3(9Z,12Z,15Z)) (PMID 22207575); TG(22:0/18:0/18:4(6Z,9Z,12Z,15Z)) (PMID 22207575); TG(22:0/18:0/20:4(8Z,11Z,14Z,17Z)) (PMID 22207575); TG(22:0/18:0/20:5(5Z,8Z,11Z,14Z,17Z)) (PMID 22207575); TG(22:0/18:0/22:5(7Z,10Z,13Z,16Z,19Z)) (PMID 22207575); TG(22:0/18:0/22:6(4Z,7Z,10Z,13Z,16Z,19Z)) (PMID 22207575); TG(22:0/18:0/O-18:0) (PMID 22207575); TG(22:0/20:0/22:0) (PMID 22207575); TG(22:0/20:0/24:0) (PMID 22207575); TG(22:0/20:0/14:1(9Z)) (PMID 22207575); TG(22:0/20:0/16:1(9Z)) (PMID 22207575); TG(22:0/20:0/18:1(11Z)) (PMID 22207575); TG(22:0/20:0/18:1(9Z)) (PMID 22207575); TG(22:0/20:0/20:1(11Z)) (PMID 22207575); TG(22:0/20:0/20:3(5Z,8Z,11Z)) (PMID 22207575); TG(22:0/20:0/22:1(13Z)) (PMID 22207575); TG(22:0/20:0/24:1(15Z)) (PMID 22207575); TG(22:0/20:0/18:2(9Z,12Z)) (PMID 22207575); TG(22:0/20:0/18:3(6Z,9Z,12Z)) (PMID 22207575); TG(22:0/20:0/20:2n6) (PMID 22207575); TG(22:0/20:0/20:3n6) (PMID 22207575); TG(22:0/20:0/20:4(5Z,8Z,11Z,14Z)) (PMID 22207575); TG(22:0/20:0/22:2(13Z,16Z)) (PMID 22207575); TG(22:0/20:0/22:4(7Z,10Z,13Z,16Z)) (PMID 22207575); TG(22:0/20:0/22:5(4Z,7Z,10Z,13Z,16Z)) (PMID 22207575); TG(22:0/20:0/18:3(9Z,12Z,15Z)) (PMID 22207575); TG(22:0/20:0/18:4(6Z,9Z,12Z,15Z)) (PMID 22207575); TG(22:0/20:0/20:4(8Z,11Z,14Z,17Z)) (PMID 22207575); TG(22:0/20:0/20:5(5Z,8Z,11Z,14Z,17Z)) (PMID 22207575); TG(22:0/20:0/22:5(7Z,10Z,13Z,16Z,19Z)) (PMID 22207575); TG(22:0/20:0/22:6(4Z,7Z,10Z,13Z,16Z,19Z)) (PMID 22207575); TG(22:0/20:0/O-18:0) (PMID 22207575); TG(22:0/22:0/22:0) (PMID 22207575); TG(22:0/22:0/24:0) (PMID 22207575); TG(22:0/22:0/14:1(9Z)) (PMID 22207575); TG(22:0/22:0/16:1(9Z)) (PMID 22207575); TG(22:0/22:0/18:1(11Z)) (PMID 22207575); TG(22:0/22:0/18:1(9Z)) (PMID 22207575); TG(22:0/22:0/20:1(11Z)) (PMID 22207575); TG(22:0/22:0/20:3(5Z,8Z,11Z)) (PMID 22207575); TG(22:0/22:0/22:1(13Z)) (PMID 22207575); TG(22:0/22:0/24:1(15Z)) (PMID 22207575); TG(22:0/22:0/18:2(9Z,12Z)) (PMID 22207575); TG(22:0/22:0/18:3(6Z,9Z,12Z)) (PMID 22207575); TG(22:0/22:0/20:2n6) (PMID 22207575); TG(22:0/22:0/20:3n6) (PMID 22207575); TG(22:0/22:0/20:4(5Z,8Z,11Z,14Z)) (PMID 22207575); TG(22:0/22:0/22:2(13Z,16Z)) (PMID 22207575); TG(22:0/22:0/22:4(7Z,10Z,13Z,16Z)) (PMID 22207575); TG(22:0/22:0/22:5(4Z,7Z,10Z,13Z,16Z)) (PMID 22207575); TG(22:0/22:0/18:3(9Z,12Z,15Z)) (PMID 22207575); TG(22:0/22:0/18:4(6Z,9Z,12Z,15Z)) (PMID 22207575); TG(22:0/22:0/20:4(8Z,11Z,14Z,17Z)) (PMID 22207575); TG(22:0/22:0/20:5(5Z,8Z,11Z,14Z,17Z)) (PMID 22207575); TG(22:0/22:0/22:5(7Z,10Z,13Z,16Z,19Z)) (PMID 22207575); TG(22:0/22:0/22:6(4Z,7Z,10Z,13Z,16Z,19Z)) (PMID 22207575); TG(22:0/22:0/O-18:0) (PMID 22207575); TG(22:0/24:0/22:0) (PMID 22207575); TG(22:0/24:0/24:0) (PMID 22207575); TG(22:0/24:0/14:1(9Z)) (PMID 22207575); TG(22:0/24:0/16:1(9Z)) (PMID 22207575); TG(22:0/24:0/18:1(11Z)) (PMID 22207575); TG(22:0/24:0/18:1(9Z)) (PMID 22207575); TG(22:0/24:0/20:1(11Z)) (PMID 22207575); TG(22:0/24:0/20:3(5Z,8Z,11Z)) (PMID 22207575); TG(22:0/24:0/22:1(13Z)) (PMID 22207575); TG(22:0/24:0/24:1(15Z)) (PMID 22207575); TG(22:0/24:0/18:2(9Z,12Z)) (PMID 22207575); TG(22:0/24:0/18:3(6Z,9Z,12Z)) (PMID 22207575); TG(22:0/24:0/20:2n6) (PMID 22207575); TG(22:0/24:0/20:3n6) (PMID 22207575); TG(22:0/24:0/20:4(5Z,8Z,11Z,14Z)) (PMID 22207575); TG(22:0/24:0/22:2(13Z,16Z)) (PMID 22207575); TG(22:0/24:0/22:4(7Z,10Z,13Z,16Z)) (PMID 22207575); TG(22:0/24:0/22:5(4Z,7Z,10Z,13Z,16Z)) (PMID 22207575); TG(22:0/24:0/18:3(9Z,12Z,15Z)) (PMID 22207575); TG(22:0/24:0/18:4(6Z,9Z,12Z,15Z)) (PMID 22207575); TG(22:0/24:0/20:4(8Z,11Z,14Z,17Z)) (PMID 22207575); TG(22:0/24:0/20:5(5Z,8Z,11Z,14Z,17Z)) (PMID 22207575); TG(22:0/24:0/22:5(7Z,10Z,13Z,16Z,19Z)) (PMID 22207575); TG(22:0/24:0/22:6(4Z,7Z,10Z,13Z,16Z,19Z)) (PMID 22207575); TG(22:0/24:0/O-18:0) (PMID 22207575); TG(22:0/14:1(9Z)/22:0) (PMID 22207575); TG(22:0/14:1(9Z)/24:0) (PMID 22207575); TG(22:0/14:1(9Z)/14:1(9Z)) (PMID 22207575); TG(22:0/14:1(9Z)/16:1(9Z)) (PMID 22207575); TG(22:0/14:1(9Z)/18:1(11Z)) (PMID 22207575); TG(22:0/14:1(9Z)/18:1(9Z)) (PMID 22207575); TG(22:0/14:1(9Z)/20:1(11Z)) (PMID 22207575); TG(22:0/14:1(9Z)/20:3(5Z,8Z,11Z)) (PMID 22207575); TG(22:0/14:1(9Z)/22:1(13Z)) (PMID 22207575); TG(22:0/14:1(9Z)/24:1(15Z)) (PMID 22207575); TG(22:0/14:1(9Z)/18:2(9Z,12Z)) (PMID 22207575); TG(22:0/14:1(9Z)/18:3(6Z,9Z,12Z)) (PMID 22207575); TG(22:0/14:1(9Z)/20:2n6) (PMID 22207575); TG(22:0/14:1(9Z)/20:3n6) (PMID 22207575); TG(22:0/14:1(9Z)/20:4(5Z,8Z,11Z,14Z)) (PMID 22207575); TG(22:0/14:1(9Z)/22:2(13Z,16Z)) (PMID 22207575); TG(22:0/14:1(9Z)/22:4(7Z,10Z,13Z,16Z)) (PMID 22207575); TG(22:0/14:1(9Z)/22:5(4Z,7Z,10Z,13Z,16Z)) (PMID 22207575); TG(22:0/14:1(9Z)/18:3(9Z,12Z,15Z)) (PMID 22207575); TG(22:0/14:1(9Z)/18:4(6Z,9Z,12Z,15Z)) (PMID 22207575); TG(22:0/14:1(9Z)/20:4(8Z,11Z,14Z,17Z)) (PMID 22207575); TG(22:0/14:1(9Z)/20:5(5Z,8Z,11Z,14Z,17Z)) (PMID 22207575); TG(22:0/14:1(9Z)/22:5(7Z,10Z,13Z,16Z,19Z)) (PMID 22207575); TG(22:0/14:1(9Z)/22:6(4Z,7Z,10Z,13Z,16Z,19Z)) (PMID 22207575); TG(22:0/14:1(9Z)/O-18:0) (PMID 22207575); TG(22:0/16:1(9Z)/22:0) (PMID 22207575); TG(22:0/16:1(9Z)/24:0) (PMID 22207575); TG(22:0/16:1(9Z)/14:1(9Z)) (PMID 22207575); TG(22:0/16:1(9Z)/16:1(9Z)) (PMID 22207575); TG(22:0/16:1(9Z)/18:1(11Z)) (PMID 22207575); TG(22:0/16:1(9Z)/18:1(9Z)) (PMID 22207575); TG(22:0/16:1(9Z)/20:1(11Z)) (PMID 22207575); TG(22:0/16:1(9Z)/20:3(5Z,8Z,11Z)) (PMID 22207575); TG(22:0/16:1(9Z)/22:1(13Z)) (PMID 22207575); TG(22:0/16:1(9Z)/24:1(15Z)) (PMID 22207575); TG(22:0/16:1(9Z)/18:2(9Z,12Z)) (PMID 22207575); TG(22:0/16:1(9Z)/18:3(6Z,9Z,12Z)) (PMID 22207575); TG(22:0/16:1(9Z)/20:2n6) (PMID 22207575); TG(22:0/16:1(9Z)/20:3n6) (PMID 22207575); TG(22:0/16:1(9Z)/20:4(5Z,8Z,11Z,14Z)) (PMID 22207575); TG(22:0/16:1(9Z)/22:2(13Z,16Z)) (PMID 22207575); TG(22:0/16:1(9Z)/22:4(7Z,10Z,13Z,16Z)) (PMID 22207575); TG(22:0/16:1(9Z)/22:5(4Z,7Z,10Z,13Z,16Z)) (PMID 22207575); TG(22:0/16:1(9Z)/18:3(9Z,12Z,15Z)) (PMID 22207575); TG(22:0/16:1(9Z)/18:4(6Z,9Z,12Z,15Z)) (PMID 22207575); TG(22:0/16:1(9Z)/20:4(8Z,11Z,14Z,17Z)) (PMID 22207575); TG(22:0/16:1(9Z)/20:5(5Z,8Z,11Z,14Z,17Z)) (PMID 22207575); TG(22:0/16:1(9Z)/22:5(7Z,10Z,13Z,16Z,19Z)) (PMID 22207575); TG(22:0/16:1(9Z)/22:6(4Z,7Z,10Z,13Z,16Z,19Z)) (PMID 22207575); TG(22:0/16:1(9Z)/O-18:0) (PMID 22207575); TG(22:0/18:1(11Z)/22:0) (PMID 22207575); TG(22:0/18:1(11Z)/24:0) (PMID 22207575); TG(22:0/18:1(11Z)/14:1(9Z)) (PMID 22207575); TG(22:0/18:1(11Z)/16:1(9Z)) (PMID 22207575); TG(22:0/18:1(11Z)/18:1(11Z)) (PMID 22207575); TG(22:0/18:1(11Z)/18:1(9Z)) (PMID 22207575); TG(22:0/18:1(11Z)/20:1(11Z)) (PMID 22207575); TG(22:0/18:1(11Z)/20:3(5Z,8Z,11Z)) (PMID 22207575); TG(22:0/18:1(11Z)/22:1(13Z)) (PMID 22207575); TG(22:0/18:1(11Z)/24:1(15Z)) (PMID 22207575); TG(22:0/18:1(11Z)/18:2(9Z,12Z)) (PMID 22207575); TG(22:0/18:1(11Z)/18:3(6Z,9Z,12Z)) (PMID 22207575); TG(22:0/18:1(11Z)/20:2n6) (PMID 22207575); TG(22:0/18:1(11Z)/20:3n6) (PMID 22207575); TG(22:0/18:1(11Z)/20:4(5Z,8Z,11Z,14Z)) (PMID 22207575); TG(22:0/18:1(11Z)/22:2(13Z,16Z)) (PMID 22207575); TG(22:0/18:1(11Z)/22:4(7Z,10Z,13Z,16Z)) (PMID 22207575); TG(22:0/18:1(11Z)/22:5(4Z,7Z,10Z,13Z,16Z)) (PMID 22207575); TG(22:0/18:1(11Z)/18:3(9Z,12Z,15Z)) (PMID 22207575); TG(22:0/18:1(11Z)/18:4(6Z,9Z,12Z,15Z)) (PMID 22207575); TG(22:0/18:1(11Z)/20:4(8Z,11Z,14Z,17Z)) (PMID 22207575); TG(22:0/18:1(11Z)/20:5(5Z,8Z,11Z,14Z,17Z)) (PMID 22207575); TG(22:0/18:1(11Z)/22:5(7Z,10Z,13Z,16Z,19Z)) (PMID 22207575); TG(22:0/18:1(11Z)/22:6(4Z,7Z,10Z,13Z,16Z,19Z)) (PMID 22207575); TG(22:0/18:1(11Z)/O-18:0) (PMID 22207575); TG(22:0/18:1(9Z)/22:0) (PMID 22207575); TG(22:0/18:1(9Z)/24:0) (PMID 22207575); TG(22:0/18:1(9Z)/14:1(9Z)) (PMID 22207575); TG(22:0/18:1(9Z)/16:1(9Z)) (PMID 22207575); TG(22:0/18:1(9Z)/18:1(11Z)) (PMID 22207575); TG(22:0/18:1(9Z)/18:1(9Z)) (PMID 22207575); TG(22:0/18:1(9Z)/20:1(11Z)) (PMID 22207575); TG(22:0/18:1(9Z)/20:3(5Z,8Z,11Z)) (PMID 22207575); TG(22:0/18:1(9Z)/22:1(13Z)) (PMID 22207575); TG(22:0/18:1(9Z)/24:1(15Z)) (PMID 22207575); TG(22:0/18:1(9Z)/18:2(9Z,12Z)) (PMID 22207575); TG(22:0/18:1(9Z)/18:3(6Z,9Z,12Z)) (PMID 22207575); TG(22:0/18:1(9Z)/20:2n6) (PMID 22207575); TG(22:0/18:1(9Z)/20:3n6) (PMID 22207575); TG(22:0/18:1(9Z)/20:4(5Z,8Z,11Z,14Z)) (PMID 22207575); TG(22:0/18:1(9Z)/22:2(13Z,16Z)) (PMID 22207575); TG(22:0/18:1(9Z)/22:4(7Z,10Z,13Z,16Z)) (PMID 22207575); TG(22:0/18:1(9Z)/22:5(4Z,7Z,10Z,13Z,16Z)) (PMID 22207575); TG(22:0/18:1(9Z)/18:3(9Z,12Z,15Z)) (PMID 22207575); TG(22:0/18:1(9Z)/18:4(6Z,9Z,12Z,15Z)) (PMID 22207575); TG(22:0/18:1(9Z)/20:4(8Z,11Z,14Z,17Z)) (PMID 22207575); TG(22:0/18:1(9Z)/20:5(5Z,8Z,11Z,14Z,17Z)) (PMID 22207575); TG(22:0/18:1(9Z)/22:5(7Z,10Z,13Z,16Z,19Z)) (PMID 22207575); TG(22:0/18:1(9Z)/22:6(4Z,7Z,10Z,13Z,16Z,19Z)) (PMID 22207575); TG(22:0/18:1(9Z)/O-18:0) (PMID 22207575); TG(22:0/20:1(11Z)/22:0) (PMID 22207575); TG(22:0/20:1(11Z)/24:0) (PMID 22207575); TG(22:0/20:1(11Z)/14:1(9Z)) (PMID 22207575); TG(22:0/20:1(11Z)/16:1(9Z)) (PMID 22207575); TG(22:0/20:1(11Z)/18:1(11Z)) (PMID 22207575); TG(22:0/20:1(11Z)/18:1(9Z)) (PMID 22207575); TG(22:0/20:1(11Z)/20:1(11Z)) (PMID 22207575); TG(22:0/20:1(11Z)/20:3(5Z,8Z,11Z)) (PMID 22207575); TG(22:0/20:1(11Z)/22:1(13Z)) (PMID 22207575); TG(22:0/20:1(11Z)/24:1(15Z)) (PMID 22207575); TG(22:0/20:1(11Z)/18:2(9Z,12Z)) (PMID 22207575); TG(22:0/20:1(11Z)/18:3(6Z,9Z,12Z)) (PMID 22207575); TG(22:0/20:1(11Z)/20:2n6) (PMID 22207575); TG(22:0/20:1(11Z)/20:3n6) (PMID 22207575); TG(22:0/20:1(11Z)/20:4(5Z,8Z,11Z,14Z)) (PMID 22207575); TG(22:0/20:1(11Z)/22:2(13Z,16Z)) (PMID 22207575); TG(22:0/20:1(11Z)/22:4(7Z,10Z,13Z,16Z)) (PMID 22207575); TG(22:0/20:1(11Z)/22:5(4Z,7Z,10Z,13Z,16Z)) (PMID 22207575); TG(22:0/20:1(11Z)/18:3(9Z,12Z,15Z)) (PMID 22207575)